Reactions with no subsystem in Saccharomyces cerevisiae S288C (part 7 of 10)
Subsystem of simmer_model (WalhoutLab/eFPA), a genome-scale metabolic model of Saccharomyces cerevisiae S288C. It holds 2259 reactions and 705 genes.

1604. r_2753
   monolysocardiolipin (1-18:0, 2-16:1, 4-16:1) + phosphatidylcholine (1-16:1, 2-18:1) <-> cardiolipin (1-18:0, 2-16:1, 3-18:1, 4-16:1) + 1-acylglycerophosphocholine (16:1)  (c 10)
   Genes: TAZ1 [YPR140W]

1605. r_2755
   monolysocardiolipin (1-18:0, 2-16:1, 4-16:1) + phosphatidylcholine (1-18:1, 2-18:1) <-> cardiolipin (1-18:0, 2-16:1, 3-18:1, 4-16:1) + 1-acylglycerophosphocholine (18:1)  (c 10)
   Genes: TAZ1 [YPR140W]

1606. r_2759
   monolysocardiolipin (1-18:0, 2-16:1, 4-18:1) + phosphatidylcholine (1-18:1, 2-16:1) <-> cardiolipin (1-18:0, 2-16:1, 3-16:1, 4-18:1) + 1-acylglycerophosphocholine (18:1)  (c 10)
   Genes: TAZ1 [YPR140W]

1607. r_2595
   H2O + cardiolipin (1-18:0, 2-16:1, 3-16:1, 4-18:1) -> H+ + monolysocardiolipin (2-16:1, 3-16:1, 4-18:1) + stearate  (c 10)
   Genes: CLD1 [YGR110W]

1608. r_2756
   monolysocardiolipin (1-18:0, 2-16:1, 4-18:1) + phosphatidylcholine (1-16:0, 2-16:1) <-> cardiolipin (1-18:0, 2-16:1, 3-16:1, 4-18:1) + 1-acylglycerophosphocholine (16:0)  (c 10)
   Genes: TAZ1 [YPR140W]

1609. r_2757
   monolysocardiolipin (1-18:0, 2-16:1, 4-18:1) + phosphatidylcholine (1-16:1, 2-16:1) <-> cardiolipin (1-18:0, 2-16:1, 3-16:1, 4-18:1) + 1-acylglycerophosphocholine (16:1)  (c 10)
   Genes: TAZ1 [YPR140W]

1610. r_2758
   monolysocardiolipin (1-18:0, 2-16:1, 4-18:1) + phosphatidylcholine (1-18:0, 2-16:1) <-> cardiolipin (1-18:0, 2-16:1, 3-16:1, 4-18:1) + 1-acylglycerophosphocholine (18:0)  (c 10)
   Genes: TAZ1 [YPR140W]

1611. r_2762
   monolysocardiolipin (1-18:0, 2-16:1, 4-18:1) + phosphatidylcholine (1-18:0, 2-18:1) <-> 1-acylglycerophosphocholine (18:0) + cardiolipin (1-18:0, 2-16:1, 3-18:1, 4-18:1)  (c 10)
   Genes: TAZ1 [YPR140W]

1612. r_2778
   monolysocardiolipin (1-18:1, 2-16:1, 4-18:1) + phosphatidylcholine (1-18:0, 2-18:1) <-> 1-acylglycerophosphocholine (18:0) + cardiolipin (1-18:1, 2-16:1, 3-18:1, 4-18:1)  (c 10)
   Genes: TAZ1 [YPR140W]

1613. r_2782
   monolysocardiolipin (1-16:0, 2-18:1, 4-16:1) + phosphatidylcholine (1-18:0, 2-16:1) <-> cardiolipin (1-16:0, 2-18:1, 3-16:1, 4-16:1) + 1-acylglycerophosphocholine (18:0)  (c 10)
   Genes: TAZ1 [YPR140W]

1614. r_2597
   H2O + cardiolipin (1-16:0, 2-18:1, 3-16:1, 4-16:1) -> H+ + palmitate + monolysocardiolipin (2-18:1, 3-16:1, 4-16:1)  (c 10)
   Genes: CLD1 [YGR110W]

1615. r_2680
   monolysocardiolipin (2-18:1, 3-16:1, 4-16:1) + phosphatidylcholine (1-16:0, 2-18:1) <-> 1-acylglycerophosphocholine (16:0) + cardiolipin (1-18:1, 2-18:1, 3-16:1, 4-16:1)  (c 10)
   Genes: TAZ1 [YPR140W]

1616. r_2672
   monolysocardiolipin (2-18:1, 3-16:0, 4-16:1) + phosphatidylcholine (1-16:0, 2-18:1) <-> 1-acylglycerophosphocholine (16:0) + cardiolipin (1-18:1, 2-18:1, 3-16:0, 4-16:1)  (c 10)
   Genes: TAZ1 [YPR140W]

1617. r_2688
   monolysocardiolipin (2-18:1, 3-18:0, 4-16:1) + phosphatidylcholine (1-16:0, 2-18:1) <-> 1-acylglycerophosphocholine (16:0) + cardiolipin (1-18:1, 2-18:1, 3-18:0, 4-16:1)  (c 10)
   Genes: TAZ1 [YPR140W]

1618. r_2696
   monolysocardiolipin (2-18:1, 3-18:1, 4-16:1) + phosphatidylcholine (1-16:0, 2-18:1) <-> 1-acylglycerophosphocholine (16:0) + cardiolipin (1-18:1, 2-18:1, 3-18:1, 4-16:1)  (c 10)
   Genes: TAZ1 [YPR140W]

1619. r_2704
   monolysocardiolipin (2-18:1, 3-16:0, 4-18:1) + phosphatidylcholine (1-16:0, 2-18:1) <-> 1-acylglycerophosphocholine (16:0) + cardiolipin (1-18:1, 2-18:1, 3-16:0, 4-18:1)  (c 10)
   Genes: TAZ1 [YPR140W]

1620. r_2712
   monolysocardiolipin (2-18:1, 3-16:1, 4-18:1) + phosphatidylcholine (1-16:0, 2-18:1) <-> 1-acylglycerophosphocholine (16:0) + cardiolipin (1-18:1, 2-18:1, 3-16:1, 4-18:1)  (c 10)
   Genes: TAZ1 [YPR140W]

1621. r_2728
   monolysocardiolipin (1-16:0, 2-16:1, 4-18:1) + phosphatidylcholine (1-16:0, 2-18:1) <-> 1-acylglycerophosphocholine (16:0) + cardiolipin (1-16:0, 2-16:1, 3-18:1, 4-18:1)  (c 10)
   Genes: TAZ1 [YPR140W]

1622. r_2744
   monolysocardiolipin (1-16:1, 2-16:1, 4-18:1) + phosphatidylcholine (1-16:0, 2-18:1) <-> 1-acylglycerophosphocholine (16:0) + cardiolipin (1-16:1, 2-16:1, 3-18:1, 4-18:1)  (c 10)
   Genes: TAZ1 [YPR140W]

1623. r_2760
   monolysocardiolipin (1-18:0, 2-16:1, 4-18:1) + phosphatidylcholine (1-16:0, 2-18:1) <-> 1-acylglycerophosphocholine (16:0) + cardiolipin (1-18:0, 2-16:1, 3-18:1, 4-18:1)  (c 10)
   Genes: TAZ1 [YPR140W]

1624. r_2776
   monolysocardiolipin (1-18:1, 2-16:1, 4-18:1) + phosphatidylcholine (1-16:0, 2-18:1) <-> 1-acylglycerophosphocholine (16:0) + cardiolipin (1-18:1, 2-16:1, 3-18:1, 4-18:1)  (c 10)
   Genes: TAZ1 [YPR140W]

1625. r_2780
   monolysocardiolipin (1-16:0, 2-18:1, 4-16:1) + phosphatidylcholine (1-16:0, 2-16:1) <-> cardiolipin (1-16:0, 2-18:1, 3-16:1, 4-16:1) + 1-acylglycerophosphocholine (16:0)  (c 10)
   Genes: TAZ1 [YPR140W]

1626. r_2781
   monolysocardiolipin (1-16:0, 2-18:1, 4-16:1) + phosphatidylcholine (1-16:1, 2-16:1) <-> cardiolipin (1-16:0, 2-18:1, 3-16:1, 4-16:1) + 1-acylglycerophosphocholine (16:1)  (c 10)
   Genes: TAZ1 [YPR140W]

1627. r_2783
   monolysocardiolipin (1-16:0, 2-18:1, 4-16:1) + phosphatidylcholine (1-18:1, 2-16:1) <-> cardiolipin (1-16:0, 2-18:1, 3-16:1, 4-16:1) + 1-acylglycerophosphocholine (18:1)  (c 10)
   Genes: TAZ1 [YPR140W]

1628. r_2763
   monolysocardiolipin (1-18:0, 2-16:1, 4-18:1) + phosphatidylcholine (1-18:1, 2-18:1) <-> 1-acylglycerophosphocholine (18:1) + cardiolipin (1-18:0, 2-16:1, 3-18:1, 4-18:1)  (c 10)
   Genes: TAZ1 [YPR140W]

1629. r_2779
   monolysocardiolipin (1-18:1, 2-16:1, 4-18:1) + phosphatidylcholine (1-18:1, 2-18:1) <-> 1-acylglycerophosphocholine (18:1) + cardiolipin (1-18:1, 2-16:1, 3-18:1, 4-18:1)  (c 10)
   Genes: TAZ1 [YPR140W]

1630. r_2787
   monolysocardiolipin (1-16:0, 2-18:1, 4-16:1) + phosphatidylcholine (1-18:1, 2-18:1) <-> cardiolipin (1-16:0, 2-18:1, 3-18:1, 4-16:1) + 1-acylglycerophosphocholine (18:1)  (c 10)
   Genes: TAZ1 [YPR140W]

1631. r_2599
   H2O + cardiolipin (1-16:0, 2-18:1, 3-18:1, 4-16:1) -> H+ + palmitate + monolysocardiolipin (2-18:1, 3-18:1, 4-16:1)  (c 10)
   Genes: CLD1 [YGR110W]

1632. r_2784
   monolysocardiolipin (1-16:0, 2-18:1, 4-16:1) + phosphatidylcholine (1-16:0, 2-18:1) <-> cardiolipin (1-16:0, 2-18:1, 3-18:1, 4-16:1) + 1-acylglycerophosphocholine (16:0)  (c 10)
   Genes: TAZ1 [YPR140W]

1633. r_2785
   monolysocardiolipin (1-16:0, 2-18:1, 4-16:1) + phosphatidylcholine (1-16:1, 2-18:1) <-> cardiolipin (1-16:0, 2-18:1, 3-18:1, 4-16:1) + 1-acylglycerophosphocholine (16:1)  (c 10)
   Genes: TAZ1 [YPR140W]

1634. r_2786
   monolysocardiolipin (1-16:0, 2-18:1, 4-16:1) + phosphatidylcholine (1-18:0, 2-18:1) <-> cardiolipin (1-16:0, 2-18:1, 3-18:1, 4-16:1) + 1-acylglycerophosphocholine (18:0)  (c 10)
   Genes: TAZ1 [YPR140W]

1635. r_2790
   monolysocardiolipin (1-16:0, 2-18:1, 4-18:1) + phosphatidylcholine (1-18:0, 2-16:1) <-> cardiolipin (1-16:0, 2-18:1, 3-16:1, 4-18:1) + 1-acylglycerophosphocholine (18:0)  (c 10)
   Genes: TAZ1 [YPR140W]

1636. r_2601
   H2O + cardiolipin (1-16:0, 2-18:1, 3-16:1, 4-18:1) -> H+ + palmitate + monolysocardiolipin (2-18:1, 3-16:1, 4-18:1)  (c 10)
   Genes: CLD1 [YGR110W]

1637. r_2713
   monolysocardiolipin (2-18:1, 3-16:1, 4-18:1) + phosphatidylcholine (1-16:1, 2-18:1) <-> 1-acylglycerophosphocholine (16:1) + cardiolipin (1-18:1, 2-18:1, 3-16:1, 4-18:1)  (c 10)
   Genes: TAZ1 [YPR140W]

1638. r_2705
   monolysocardiolipin (2-18:1, 3-16:0, 4-18:1) + phosphatidylcholine (1-16:1, 2-18:1) <-> 1-acylglycerophosphocholine (16:1) + cardiolipin (1-18:1, 2-18:1, 3-16:0, 4-18:1)  (c 10)
   Genes: TAZ1 [YPR140W]

1639. r_2729
   monolysocardiolipin (1-16:0, 2-16:1, 4-18:1) + phosphatidylcholine (1-16:1, 2-18:1) <-> 1-acylglycerophosphocholine (16:1) + cardiolipin (1-16:0, 2-16:1, 3-18:1, 4-18:1)  (c 10)
   Genes: TAZ1 [YPR140W]

1640. r_2745
   monolysocardiolipin (1-16:1, 2-16:1, 4-18:1) + phosphatidylcholine (1-16:1, 2-18:1) <-> 1-acylglycerophosphocholine (16:1) + cardiolipin (1-16:1, 2-16:1, 3-18:1, 4-18:1)  (c 10)
   Genes: TAZ1 [YPR140W]

1641. r_2761
   monolysocardiolipin (1-18:0, 2-16:1, 4-18:1) + phosphatidylcholine (1-16:1, 2-18:1) <-> 1-acylglycerophosphocholine (16:1) + cardiolipin (1-18:0, 2-16:1, 3-18:1, 4-18:1)  (c 10)
   Genes: TAZ1 [YPR140W]

1642. r_2777
   monolysocardiolipin (1-18:1, 2-16:1, 4-18:1) + phosphatidylcholine (1-16:1, 2-18:1) <-> 1-acylglycerophosphocholine (16:1) + cardiolipin (1-18:1, 2-16:1, 3-18:1, 4-18:1)  (c 10)
   Genes: TAZ1 [YPR140W]

1643. r_2789
   monolysocardiolipin (1-16:0, 2-18:1, 4-18:1) + phosphatidylcholine (1-16:1, 2-16:1) <-> cardiolipin (1-16:0, 2-18:1, 3-16:1, 4-18:1) + 1-acylglycerophosphocholine (16:1)  (c 10)
   Genes: TAZ1 [YPR140W]

1644. r_2788
   monolysocardiolipin (1-16:0, 2-18:1, 4-18:1) + phosphatidylcholine (1-16:0, 2-16:1) <-> cardiolipin (1-16:0, 2-18:1, 3-16:1, 4-18:1) + 1-acylglycerophosphocholine (16:0)  (c 10)
   Genes: TAZ1 [YPR140W]

1645. r_2791
   monolysocardiolipin (1-16:0, 2-18:1, 4-18:1) + phosphatidylcholine (1-18:1, 2-16:1) <-> cardiolipin (1-16:0, 2-18:1, 3-16:1, 4-18:1) + 1-acylglycerophosphocholine (18:1)  (c 10)
   Genes: TAZ1 [YPR140W]

1646. r_2795
   monolysocardiolipin (1-16:0, 2-18:1, 4-18:1) + phosphatidylcholine (1-18:1, 2-18:1) <-> 1-acylglycerophosphocholine (18:1) + cardiolipin (1-16:0, 2-18:1, 3-18:1, 4-18:1)  (c 10)
   Genes: TAZ1 [YPR140W]

1647. r_2811
   monolysocardiolipin (1-16:1, 2-18:1, 4-18:1) + phosphatidylcholine (1-18:1, 2-18:1) <-> 1-acylglycerophosphocholine (18:1) + cardiolipin (1-16:1, 2-18:1, 3-18:1, 4-18:1)  (c 10)
   Genes: TAZ1 [YPR140W]

1648. r_2818
   1-acylglycerophosphocholine (18:1) + palmitoleoyl-CoA -> phosphatidylcholine (1-18:1, 2-16:1) + CoA  (c 10)

1649. r_2819
   1-acylglycerophosphocholine (18:1) + oleoyl-CoA -> phosphatidylcholine (1-18:1, 2-18:1) + CoA  (c 10)

1650. r_2808
   monolysocardiolipin (1-16:1, 2-18:1, 4-18:1) + phosphatidylcholine (1-16:0, 2-18:1) <-> 1-acylglycerophosphocholine (16:0) + cardiolipin (1-16:1, 2-18:1, 3-18:1, 4-18:1)  (c 10)
   Genes: TAZ1 [YPR140W]

1651. r_2792
   monolysocardiolipin (1-16:0, 2-18:1, 4-18:1) + phosphatidylcholine (1-16:0, 2-18:1) <-> 1-acylglycerophosphocholine (16:0) + cardiolipin (1-16:0, 2-18:1, 3-18:1, 4-18:1)  (c 10)
   Genes: TAZ1 [YPR140W]

1652. r_2812
   1-acylglycerophosphocholine (16:0) + palmitoleoyl-CoA -> phosphatidylcholine (1-16:0, 2-16:1) + CoA  (c 10)

1653. r_2813
   1-acylglycerophosphocholine (16:0) + oleoyl-CoA -> phosphatidylcholine (1-16:0, 2-18:1) + CoA  (c 10)

1654. r_2793
   monolysocardiolipin (1-16:0, 2-18:1, 4-18:1) + phosphatidylcholine (1-16:1, 2-18:1) <-> 1-acylglycerophosphocholine (16:1) + cardiolipin (1-16:0, 2-18:1, 3-18:1, 4-18:1)  (c 10)
   Genes: TAZ1 [YPR140W]

1655. r_2809
   monolysocardiolipin (1-16:1, 2-18:1, 4-18:1) + phosphatidylcholine (1-16:1, 2-18:1) <-> 1-acylglycerophosphocholine (16:1) + cardiolipin (1-16:1, 2-18:1, 3-18:1, 4-18:1)  (c 10)
   Genes: TAZ1 [YPR140W]

1656. r_2814
   1-acylglycerophosphocholine (16:1) + palmitoleoyl-CoA -> phosphatidylcholine (1-16:1, 2-16:1) + CoA  (c 10)

1657. r_2815
   1-acylglycerophosphocholine (16:1) + oleoyl-CoA -> phosphatidylcholine (1-16:1, 2-18:1) + CoA  (c 10)

1658. r_2810
   monolysocardiolipin (1-16:1, 2-18:1, 4-18:1) + phosphatidylcholine (1-18:0, 2-18:1) <-> 1-acylglycerophosphocholine (18:0) + cardiolipin (1-16:1, 2-18:1, 3-18:1, 4-18:1)  (c 10)
   Genes: TAZ1 [YPR140W]

1659. r_2794
   monolysocardiolipin (1-16:0, 2-18:1, 4-18:1) + phosphatidylcholine (1-18:0, 2-18:1) <-> 1-acylglycerophosphocholine (18:0) + cardiolipin (1-16:0, 2-18:1, 3-18:1, 4-18:1)  (c 10)
   Genes: TAZ1 [YPR140W]

1660. r_2816
   1-acylglycerophosphocholine (18:0) + palmitoleoyl-CoA -> phosphatidylcholine (1-18:0, 2-16:1) + CoA  (c 10)

1661. r_2817
   1-acylglycerophosphocholine (18:0) + oleoyl-CoA -> phosphatidylcholine (1-18:0, 2-18:1) + CoA  (c 10)

1662. r_2602
   H2O + cardiolipin (1-16:0, 2-16:1, 3-16:0, 4-16:1) -> H+ + palmitate + monolysocardiolipin (1-16:0, 2-16:1, 4-16:1)  (c 10)
   Genes: CLD1 [YGR110W]

1663. r_2554
   CDP-diacylglycerol (1-16:1, 2-16:1) + phosphatidylglycerol (1-16:0, 2-16:1) -> H+ + CMP + cardiolipin (1-16:1, 2-16:1, 3-16:0, 4-16:1)  (c 10)
   Genes: CRD1 [YDL142C]

1664. r_2560
   CDP-diacylglycerol (1-18:0, 2-16:1) + phosphatidylglycerol (1-16:0, 2-16:1) -> H+ + CMP + cardiolipin (1-18:0, 2-16:1, 3-16:0, 4-16:1)  (c 10)
   Genes: CRD1 [YDL142C]

1665. r_2590
   H2O + cardiolipin (1-18:0, 2-16:1, 3-16:0, 4-16:1) -> H+ + monolysocardiolipin (2-16:1, 3-16:0, 4-16:1) + stearate  (c 10)
   Genes: CLD1 [YGR110W]

1666. r_2608
   H2O + cardiolipin (1-18:0, 2-16:1, 3-16:0, 4-16:1) -> H+ + palmitate + monolysocardiolipin (1-18:0, 2-16:1, 4-16:1)  (c 10)
   Genes: CLD1 [YGR110W]

1667. r_2566
   CDP-diacylglycerol (1-18:1, 2-16:1) + phosphatidylglycerol (1-16:0, 2-16:1) -> H+ + CMP + cardiolipin (1-18:1, 2-16:1, 3-16:0, 4-16:1)  (c 10)
   Genes: CRD1 [YDL142C]

1668. r_2572
   CDP-diacylglycerol (1-16:0, 2-18:1) + phosphatidylglycerol (1-16:0, 2-16:1) -> H+ + CMP + cardiolipin (1-16:0, 2-18:1, 3-16:0, 4-16:1)  (c 10)
   Genes: CRD1 [YDL142C]

1669. r_2596
   H2O + cardiolipin (1-16:0, 2-18:1, 3-16:0, 4-16:1) -> H+ + palmitate + monolysocardiolipin (2-18:1, 3-16:0, 4-16:1)  (c 10)
   Genes: CLD1 [YGR110W]

1670. r_2614
   H2O + cardiolipin (1-16:0, 2-18:1, 3-16:0, 4-16:1) -> H+ + palmitate + monolysocardiolipin (1-16:0, 2-18:1, 4-16:1)  (c 10)
   Genes: CLD1 [YGR110W]

1671. r_2578
   CDP-diacylglycerol (1-16:1, 2-18:1) + phosphatidylglycerol (1-16:0, 2-16:1) -> H+ + CMP + cardiolipin (1-16:1, 2-18:1, 3-16:0, 4-16:1)  (c 10)
   Genes: CRD1 [YDL142C]

1672. r_3098
   H2O + phosphatidylglycerol (1-16:0, 2-16:1) -> H+ + glycerol 3-phosphate + diglyceride (1-16:0, 2-16:1)  (c 10)
   Genes: PGC1 [YPL206C]

1673. r_2537
   CDP-diacylglycerol (1-16:1, 2-16:1) + glycerol 3-phosphate -> H+ + CMP + 3-(3-sn-phosphatidyl)-sn-glycerol 1-phosphate (1-16:1, 2-16:1)  (c 10)
   Genes: PGS1 [YCL004W]

1674. r_2543
   3-(3-sn-phosphatidyl)-sn-glycerol 1-phosphate (1-16:1, 2-16:1) + H2O -> phosphate + phosphatidylglycerol (1-16:1, 2-16:1)  (c 10)
   Genes: GEP4 [YHR100C]

1675. r_2549
   CDP-diacylglycerol (1-16:0, 2-16:1) + phosphatidylglycerol (1-16:1, 2-16:1) -> H+ + CMP + cardiolipin (1-16:0, 2-16:1, 3-16:1, 4-16:1)  (c 10)
   Genes: CRD1 [YDL142C]

1676. r_2555
   CDP-diacylglycerol (1-16:1, 2-16:1) + phosphatidylglycerol (1-16:1, 2-16:1) -> H+ + CMP + cardiolipin (1-16:1, 2-16:1, 3-16:1, 4-16:1)  (c 10)
   Genes: CRD1 [YDL142C]

1677. r_2561
   CDP-diacylglycerol (1-18:0, 2-16:1) + phosphatidylglycerol (1-16:1, 2-16:1) -> H+ + CMP + cardiolipin (1-18:0, 2-16:1, 3-16:1, 4-16:1)  (c 10)
   Genes: CRD1 [YDL142C]

1678. r_2567
   CDP-diacylglycerol (1-18:1, 2-16:1) + phosphatidylglycerol (1-16:1, 2-16:1) -> H+ + CMP + cardiolipin (1-18:1, 2-16:1, 3-16:1, 4-16:1)  (c 10)
   Genes: CRD1 [YDL142C]

1679. r_2573
   CDP-diacylglycerol (1-16:0, 2-18:1) + phosphatidylglycerol (1-16:1, 2-16:1) -> H+ + CMP + cardiolipin (1-16:0, 2-18:1, 3-16:1, 4-16:1)  (c 10)
   Genes: CRD1 [YDL142C]

1680. r_2579
   CDP-diacylglycerol (1-16:1, 2-18:1) + phosphatidylglycerol (1-16:1, 2-16:1) -> H+ + CMP + cardiolipin (1-16:1, 2-18:1, 3-16:1, 4-16:1)  (c 10)
   Genes: CRD1 [YDL142C]

1681. r_3099
   H2O + phosphatidylglycerol (1-16:1, 2-16:1) -> H+ + glycerol 3-phosphate + diglyceride (1-16:1, 2-16:1)  (c 10)
   Genes: PGC1 [YPL206C]

1682. r_2538
   CDP-diacylglycerol (1-18:0, 2-16:1) + glycerol 3-phosphate -> H+ + CMP + 3-(3-sn-phosphatidyl)-sn-glycerol 1-phosphate (1-18:0, 2-16:1)  (c 10)
   Genes: PGS1 [YCL004W]

1683. r_2544
   3-(3-sn-phosphatidyl)-sn-glycerol 1-phosphate (1-18:0, 2-16:1) + H2O -> phosphate + phosphatidylglycerol (1-18:0, 2-16:1)  (c 10)
   Genes: GEP4 [YHR100C]

1684. r_2550
   CDP-diacylglycerol (1-16:0, 2-16:1) + phosphatidylglycerol (1-18:0, 2-16:1) -> H+ + CMP + cardiolipin (1-16:0, 2-16:1, 3-18:0, 4-16:1)  (c 10)
   Genes: CRD1 [YDL142C]

1685. r_2586
   H2O + cardiolipin (1-16:0, 2-16:1, 3-18:0, 4-16:1) -> H+ + palmitate + monolysocardiolipin (2-16:1, 3-18:0, 4-16:1)  (c 10)
   Genes: CLD1 [YGR110W]

1686. r_2603
   H2O + cardiolipin (1-16:0, 2-16:1, 3-18:0, 4-16:1) -> H+ + stearate + monolysocardiolipin (1-16:0, 2-16:1, 4-16:1)  (c 10)
   Genes: CLD1 [YGR110W]

1687. r_2556
   CDP-diacylglycerol (1-16:1, 2-16:1) + phosphatidylglycerol (1-18:0, 2-16:1) -> H+ + CMP + cardiolipin (1-16:1, 2-16:1, 3-18:0, 4-16:1)  (c 10)
   Genes: CRD1 [YDL142C]

1688. r_2562
   CDP-diacylglycerol (1-18:0, 2-16:1) + phosphatidylglycerol (1-18:0, 2-16:1) -> H+ + CMP + cardiolipin (1-18:0, 2-16:1, 3-18:0, 4-16:1)  (c 10)
   Genes: CRD1 [YDL142C]

1689. r_2592
   H2O + cardiolipin (1-18:0, 2-16:1, 3-18:0, 4-16:1) -> H+ + monolysocardiolipin (2-16:1, 3-18:0, 4-16:1) + stearate  (c 10)
   Genes: CLD1 [YGR110W]

1690. r_2609
   H2O + cardiolipin (1-18:0, 2-16:1, 3-18:0, 4-16:1) -> H+ + stearate + monolysocardiolipin (1-18:0, 2-16:1, 4-16:1)  (c 10)
   Genes: CLD1 [YGR110W]

1691. r_2568
   CDP-diacylglycerol (1-18:1, 2-16:1) + phosphatidylglycerol (1-18:0, 2-16:1) -> H+ + CMP + cardiolipin (1-18:1, 2-16:1, 3-18:0, 4-16:1)  (c 10)
   Genes: CRD1 [YDL142C]

1692. r_2574
   CDP-diacylglycerol (1-16:0, 2-18:1) + phosphatidylglycerol (1-18:0, 2-16:1) -> H+ + CMP + cardiolipin (1-16:0, 2-18:1, 3-18:0, 4-16:1)  (c 10)
   Genes: CRD1 [YDL142C]

1693. r_2598
   H2O + cardiolipin (1-16:0, 2-18:1, 3-18:0, 4-16:1) -> H+ + palmitate + monolysocardiolipin (2-18:1, 3-18:0, 4-16:1)  (c 10)
   Genes: CLD1 [YGR110W]

1694. r_2615
   H2O + cardiolipin (1-16:0, 2-18:1, 3-18:0, 4-16:1) -> H+ + stearate + monolysocardiolipin (1-16:0, 2-18:1, 4-16:1)  (c 10)
   Genes: CLD1 [YGR110W]

1695. r_2580
   CDP-diacylglycerol (1-16:1, 2-18:1) + phosphatidylglycerol (1-18:0, 2-16:1) -> H+ + CMP + cardiolipin (1-16:1, 2-18:1, 3-18:0, 4-16:1)  (c 10)
   Genes: CRD1 [YDL142C]

1696. r_3100
   H2O + phosphatidylglycerol (1-18:0, 2-16:1) -> H+ + glycerol 3-phosphate + diglyceride (1-18:0, 2-16:1)  (c 10)
   Genes: PGC1 [YPL206C]

1697. r_2539
   CDP-diacylglycerol (1-18:1, 2-16:1) + glycerol 3-phosphate -> H+ + CMP + 3-(3-sn-phosphatidyl)-sn-glycerol 1-phosphate (1-18:1, 2-16:1)  (c 10)
   Genes: PGS1 [YCL004W]

1698. r_2545
   3-(3-sn-phosphatidyl)-sn-glycerol 1-phosphate (1-18:1, 2-16:1) + H2O -> phosphate + phosphatidylglycerol (1-18:1, 2-16:1)  (c 10)
   Genes: GEP4 [YHR100C]

1699. r_2551
   CDP-diacylglycerol (1-16:0, 2-16:1) + phosphatidylglycerol (1-18:1, 2-16:1) -> H+ + CMP + cardiolipin (1-16:0, 2-16:1, 3-18:1, 4-16:1)  (c 10)
   Genes: CRD1 [YDL142C]

1700. r_2557
   CDP-diacylglycerol (1-16:1, 2-16:1) + phosphatidylglycerol (1-18:1, 2-16:1) -> H+ + CMP + cardiolipin (1-16:1, 2-16:1, 3-18:1, 4-16:1)  (c 10)
   Genes: CRD1 [YDL142C]

1701. r_2563
   CDP-diacylglycerol (1-18:0, 2-16:1) + phosphatidylglycerol (1-18:1, 2-16:1) -> H+ + CMP + cardiolipin (1-18:0, 2-16:1, 3-18:1, 4-16:1)  (c 10)
   Genes: CRD1 [YDL142C]

1702. r_2569
   CDP-diacylglycerol (1-18:1, 2-16:1) + phosphatidylglycerol (1-18:1, 2-16:1) -> H+ + CMP + cardiolipin (1-18:1, 2-16:1, 3-18:1, 4-16:1)  (c 10)
   Genes: CRD1 [YDL142C]

1703. r_2575
   CDP-diacylglycerol (1-16:0, 2-18:1) + phosphatidylglycerol (1-18:1, 2-16:1) -> H+ + CMP + cardiolipin (1-16:0, 2-18:1, 3-18:1, 4-16:1)  (c 10)
   Genes: CRD1 [YDL142C]

1704. r_2581
   CDP-diacylglycerol (1-16:1, 2-18:1) + phosphatidylglycerol (1-18:1, 2-16:1) -> H+ + CMP + cardiolipin (1-16:1, 2-18:1, 3-18:1, 4-16:1)  (c 10)
   Genes: CRD1 [YDL142C]

1705. r_3101
   H2O + phosphatidylglycerol (1-18:1, 2-16:1) -> H+ + glycerol 3-phosphate + diglyceride (1-18:1, 2-16:1)  (c 10)
   Genes: PGC1 [YPL206C]

1706. r_2540
   CDP-diacylglycerol (1-16:0, 2-18:1) + glycerol 3-phosphate -> H+ + CMP + 3-(3-sn-phosphatidyl)-sn-glycerol 1-phosphate (1-16:0, 2-18:1)  (c 10)
   Genes: PGS1 [YCL004W]

1707. r_2546
   3-(3-sn-phosphatidyl)-sn-glycerol 1-phosphate (1-16:0, 2-18:1) + H2O -> phosphate + phosphatidylglycerol (1-16:0, 2-18:1)  (c 10)
   Genes: GEP4 [YHR100C]

1708. r_2552
   CDP-diacylglycerol (1-16:0, 2-16:1) + phosphatidylglycerol (1-16:0, 2-18:1) -> H+ + CMP + cardiolipin (1-16:0, 2-16:1, 3-16:0, 4-18:1)  (c 10)
   Genes: CRD1 [YDL142C]

1709. r_2588
   H2O + cardiolipin (1-16:0, 2-16:1, 3-16:0, 4-18:1) -> H+ + palmitate + monolysocardiolipin (2-16:1, 3-16:0, 4-18:1)  (c 10)
   Genes: CLD1 [YGR110W]

1710. r_2604
   H2O + cardiolipin (1-16:0, 2-16:1, 3-16:0, 4-18:1) -> H+ + palmitate + monolysocardiolipin (1-16:0, 2-16:1, 4-18:1)  (c 10)
   Genes: CLD1 [YGR110W]

1711. r_2558
   CDP-diacylglycerol (1-16:1, 2-16:1) + phosphatidylglycerol (1-16:0, 2-18:1) -> H+ + CMP + cardiolipin (1-16:1, 2-16:1, 3-16:0, 4-18:1)  (c 10)
   Genes: CRD1 [YDL142C]

1712. r_2564
   CDP-diacylglycerol (1-18:0, 2-16:1) + phosphatidylglycerol (1-16:0, 2-18:1) -> H+ + CMP + cardiolipin (1-18:0, 2-16:1, 3-16:0, 4-18:1)  (c 10)
   Genes: CRD1 [YDL142C]

1713. r_2594
   H2O + cardiolipin (1-18:0, 2-16:1, 3-16:0, 4-18:1) -> H+ + monolysocardiolipin (2-16:1, 3-16:0, 4-18:1) + stearate  (c 10)
   Genes: CLD1 [YGR110W]

1714. r_2610
   H2O + cardiolipin (1-18:0, 2-16:1, 3-16:0, 4-18:1) -> H+ + palmitate + monolysocardiolipin (1-18:0, 2-16:1, 4-18:1)  (c 10)
   Genes: CLD1 [YGR110W]

1715. r_2570
   CDP-diacylglycerol (1-18:1, 2-16:1) + phosphatidylglycerol (1-16:0, 2-18:1) -> H+ + CMP + cardiolipin (1-18:1, 2-16:1, 3-16:0, 4-18:1)  (c 10)
   Genes: CRD1 [YDL142C]

1716. r_2576
   CDP-diacylglycerol (1-16:0, 2-18:1) + phosphatidylglycerol (1-16:0, 2-18:1) -> H+ + CMP + cardiolipin (1-16:0, 2-18:1, 3-16:0, 4-18:1)  (c 10)
   Genes: CRD1 [YDL142C]

1717. r_2600
   H2O + cardiolipin (1-16:0, 2-18:1, 3-16:0, 4-18:1) -> H+ + palmitate + monolysocardiolipin (2-18:1, 3-16:0, 4-18:1)  (c 10)
   Genes: CLD1 [YGR110W]

1718. r_2616
   H2O + cardiolipin (1-16:0, 2-18:1, 3-16:0, 4-18:1) -> H+ + palmitate + monolysocardiolipin (1-16:0, 2-18:1, 4-18:1)  (c 10)
   Genes: CLD1 [YGR110W]

1719. r_2582
   CDP-diacylglycerol (1-16:1, 2-18:1) + phosphatidylglycerol (1-16:0, 2-18:1) -> H+ + CMP + cardiolipin (1-16:1, 2-18:1, 3-16:0, 4-18:1)  (c 10)
   Genes: CRD1 [YDL142C]

1720. r_3102
   H2O + phosphatidylglycerol (1-16:0, 2-18:1) -> H+ + glycerol 3-phosphate + diglyceride (1-16:0, 2-18:1)  (c 10)
   Genes: PGC1 [YPL206C]

1721. r_2541
   CDP-diacylglycerol (1-16:1, 2-18:1) + glycerol 3-phosphate -> H+ + CMP + 3-(3-sn-phosphatidyl)-sn-glycerol 1-phosphate (1-16:1, 2-18:1)  (c 10)
   Genes: PGS1 [YCL004W]

1722. r_2547
   3-(3-sn-phosphatidyl)-sn-glycerol 1-phosphate (1-16:1, 2-18:1) + H2O -> phosphate + phosphatidylglycerol (1-16:1, 2-18:1)  (c 10)
   Genes: GEP4 [YHR100C]

1723. r_2553
   CDP-diacylglycerol (1-16:0, 2-16:1) + phosphatidylglycerol (1-16:1, 2-18:1) -> H+ + CMP + cardiolipin (1-16:0, 2-16:1, 3-16:1, 4-18:1)  (c 10)
   Genes: CRD1 [YDL142C]

1724. r_2559
   CDP-diacylglycerol (1-16:1, 2-16:1) + phosphatidylglycerol (1-16:1, 2-18:1) -> H+ + CMP + cardiolipin (1-16:1, 2-16:1, 3-16:1, 4-18:1)  (c 10)
   Genes: CRD1 [YDL142C]

1725. r_2565
   CDP-diacylglycerol (1-18:0, 2-16:1) + phosphatidylglycerol (1-16:1, 2-18:1) -> H+ + CMP + cardiolipin (1-18:0, 2-16:1, 3-16:1, 4-18:1)  (c 10)
   Genes: CRD1 [YDL142C]

1726. r_2571
   CDP-diacylglycerol (1-18:1, 2-16:1) + phosphatidylglycerol (1-16:1, 2-18:1) -> H+ + CMP + cardiolipin (1-18:1, 2-16:1, 3-16:1, 4-18:1)  (c 10)
   Genes: CRD1 [YDL142C]

1727. r_2577
   CDP-diacylglycerol (1-16:0, 2-18:1) + phosphatidylglycerol (1-16:1, 2-18:1) -> H+ + CMP + cardiolipin (1-16:0, 2-18:1, 3-16:1, 4-18:1)  (c 10)
   Genes: CRD1 [YDL142C]

1728. r_2583
   CDP-diacylglycerol (1-16:1, 2-18:1) + phosphatidylglycerol (1-16:1, 2-18:1) -> H+ + CMP + cardiolipin (1-16:1, 2-18:1, 3-16:1, 4-18:1)  (c 10)
   Genes: CRD1 [YDL142C]

1729. r_3103
   H2O + phosphatidylglycerol (1-16:1, 2-18:1) -> H+ + glycerol 3-phosphate + diglyceride (1-16:1, 2-18:1)  (c 10)
   Genes: PGC1 [YPL206C]

1730. r_2441
   CTP + H+ + phosphatidate (1-16:1, 2-16:1) <-> diphosphate + CDP-diacylglycerol (1-16:1, 2-16:1)  (c 10)
   Genes: CDS1 [YBR029C]

1731. r_2442
   CTP + H+ + phosphatidate (1-18:0, 2-16:1) <-> diphosphate + CDP-diacylglycerol (1-18:0, 2-16:1)  (c 10)
   Genes: CDS1 [YBR029C]

1732. r_2443
   CTP + H+ + phosphatidate (1-18:1, 2-16:1) <-> diphosphate + CDP-diacylglycerol (1-18:1, 2-16:1)  (c 10)
   Genes: CDS1 [YBR029C]

1733. r_2444
   CTP + H+ + phosphatidate (1-16:0, 2-18:1) <-> diphosphate + CDP-diacylglycerol (1-16:0, 2-18:1)  (c 10)
   Genes: CDS1 [YBR029C]

1734. r_2445
   CTP + H+ + phosphatidate (1-16:1, 2-18:1) <-> diphosphate + CDP-diacylglycerol (1-16:1, 2-18:1)  (c 10)
   Genes: CDS1 [YBR029C]

1735. r_2464
   H+ + phosphatidyl-L-serine (1-16:0, 2-16:1) -> CO2 + phosphatidylethanolamine (1-16:0, 2-16:1)  (c 10)
   Genes: PSD1 [YNL169C]

1736. r_2465
   H+ + phosphatidyl-L-serine (1-16:1, 2-16:1) -> CO2 + phosphatidylethanolamine (1-16:1, 2-16:1)  (c 10)
   Genes: PSD1 [YNL169C]

1737. r_2466
   H+ + phosphatidyl-L-serine (1-18:0, 2-16:1) -> CO2 + phosphatidylethanolamine (1-18:0, 2-16:1)  (c 10)
   Genes: PSD1 [YNL169C]

1738. r_2467
   H+ + phosphatidyl-L-serine (1-18:1, 2-16:1) -> CO2 + phosphatidylethanolamine (1-18:1, 2-16:1)  (c 10)
   Genes: PSD1 [YNL169C]

1739. r_2468
   H+ + phosphatidyl-L-serine (1-16:0, 2-18:1) -> CO2 + phosphatidylethanolamine (1-16:0, 2-18:1)  (c 10)
   Genes: PSD1 [YNL169C]

1740. r_2469
   H+ + phosphatidyl-L-serine (1-16:1, 2-18:1) -> CO2 + phosphatidylethanolamine (1-16:1, 2-18:1)  (c 10)
   Genes: PSD1 [YNL169C]

1741. r_2470
   H+ + phosphatidyl-L-serine (1-18:0, 2-18:1) -> CO2 + phosphatidylethanolamine (1-18:0, 2-18:1)  (c 10)
   Genes: PSD1 [YNL169C]

1742. r_2471
   H+ + phosphatidyl-L-serine (1-18:1, 2-18:1) -> CO2 + phosphatidylethanolamine (1-18:1, 2-18:1)  (c 10)
   Genes: PSD1 [YNL169C]

1743. r_2480
   phosphatidyl-L-serine (1-16:0, 2-16:1) + H+ -> CO2 + phosphatidylethanolamine (1-16:0, 2-16:1)  (c 16)
   Genes: PSD2 [YGR170W]

1744. r_2481
   H+ + phosphatidyl-L-serine (1-16:1, 2-16:1) -> CO2 + phosphatidylethanolamine (1-16:1, 2-16:1)  (c 16)
   Genes: PSD2 [YGR170W]

1745. r_2482
   H+ + phosphatidyl-L-serine (1-18:0, 2-16:1) -> CO2 + phosphatidylethanolamine (1-18:0, 2-16:1)  (c 16)
   Genes: PSD2 [YGR170W]

1746. r_2483
   H+ + phosphatidyl-L-serine (1-18:1, 2-16:1) -> CO2 + phosphatidylethanolamine (1-18:1, 2-16:1)  (c 16)
   Genes: PSD2 [YGR170W]

1747. r_2484
   H+ + phosphatidyl-L-serine (1-16:0, 2-18:1) -> CO2 + phosphatidylethanolamine (1-16:0, 2-18:1)  (c 16)
   Genes: PSD2 [YGR170W]

1748. r_2485
   H+ + phosphatidyl-L-serine (1-16:1, 2-18:1) -> CO2 + phosphatidylethanolamine (1-16:1, 2-18:1)  (c 16)
   Genes: PSD2 [YGR170W]

1749. r_2486
   H+ + phosphatidyl-L-serine (1-18:0, 2-18:1) -> CO2 + phosphatidylethanolamine (1-18:0, 2-18:1)  (c 16)
   Genes: PSD2 [YGR170W]

1750. r_2487
   H+ + phosphatidyl-L-serine (1-18:1, 2-18:1) -> CO2 + phosphatidylethanolamine (1-18:1, 2-18:1)  (c 16)
   Genes: PSD2 [YGR170W]

1751. r_2828
   1-phosphatidyl-1D-myo-inositol (1-16:0, 2-16:1) + ATP -> H+ + ADP + 1-phosphatidyl-1D-myo-inositol 4-phosphate (1-16:0, 2-16:1)  (c 16)
   Genes: LSB6 [YJL100W]

1752. r_2829
   ATP + 1-phosphatidyl-1D-myo-inositol (1-16:1, 2-16:1) -> H+ + ADP + 1-phosphatidyl-1D-myo-inositol 4-phosphate (1-16:1, 2-16:1)  (c 16)
   Genes: LSB6 [YJL100W]

1753. r_2830
   ATP + 1-phosphatidyl-1D-myo-inositol (1-18:0, 2-16:1) -> H+ + ADP + 1-phosphatidyl-1D-myo-inositol 4-phosphate (1-18:0, 2-16:1)  (c 16)
   Genes: LSB6 [YJL100W]

1754. r_2831
   ATP + 1-phosphatidyl-1D-myo-inositol (1-18:1, 2-16:1) -> H+ + ADP + 1-phosphatidyl-1D-myo-inositol 4-phosphate (1-18:1, 2-16:1)  (c 16)
   Genes: LSB6 [YJL100W]

1755. r_2832
   ATP + 1-phosphatidyl-1D-myo-inositol (1-16:0, 2-18:1) -> H+ + ADP + 1-phosphatidyl-1D-myo-inositol 4-phosphate (1-16:0, 2-18:1)  (c 16)
   Genes: LSB6 [YJL100W]

1756. r_2833
   ATP + 1-phosphatidyl-1D-myo-inositol (1-16:1, 2-18:1) -> H+ + ADP + 1-phosphatidyl-1D-myo-inositol 4-phosphate (1-16:1, 2-18:1)  (c 16)
   Genes: LSB6 [YJL100W]

1757. r_2834
   ATP + 1-phosphatidyl-1D-myo-inositol (1-18:0, 2-18:1) -> H+ + ADP + 1-phosphatidyl-1D-myo-inositol 4-phosphate (1-18:0, 2-18:1)  (c 16)
   Genes: LSB6 [YJL100W]

1758. r_2835
   ATP + 1-phosphatidyl-1D-myo-inositol (1-18:1, 2-18:1) -> H+ + ADP + 1-phosphatidyl-1D-myo-inositol 4-phosphate (1-18:1, 2-18:1)  (c 16)
   Genes: LSB6 [YJL100W]

1759. r_2844
   ATP + 1-phosphatidyl-1D-myo-inositol (1-16:0, 2-16:1) -> H+ + ADP + 1-phosphatidyl-1D-myo-inositol 4-phosphate (1-16:0, 2-16:1)  (c 13)
   Genes: PIK1 [YNL267W]

1760. r_2860
   ATP + 1-phosphatidyl-1D-myo-inositol 4-phosphate (1-16:0, 2-16:1) -> H+ + ADP + 1-phosphatidyl-1D-myo-inositol 4,5-bisphosphate (1-16:0, 2-16:1)  (c 13)
   Genes: MSS4 [YDR208W]

1761. r_3090
   H2O + 1-phosphatidyl-1D-myo-inositol 4,5-bisphosphate (1-16:0, 2-16:1) -> H+ + 1D-myo-inositol 1,4,5-trisphosphate + diglyceride (1-16:0, 2-16:1)  (c 13)
   Genes: PLC1 [YPL268W]

1762. r_0574
   ATP + H+ + 1D-myo-inositol 1,4,5-trisphosphate -> ADP + 1D-myo-inositol 1,4,5,6-tetrakisphosphate  (c 13)
   Genes: ARG82 [YDR173C]

1763. r_0573
   ATP + H+ + 1D-myo-inositol 1,4,5,6-tetrakisphosphate -> myo-inositol 1,3,4,5,6-pentakisphosphate + ADP  (c 13)
   Genes: ARG82 [YDR173C]

1764. r_0571
   ATP + H+ + myo-inositol 1,3,4,5,6-pentakisphosphate -> ADP + myo-inositol hexakisphosphate  (c 13)
   Genes: IPK1 [YDR315C]

1765. r_0575
   ATP + H+ + 1D-myo-inositol 1,4,5-trisphosphate -> ADP + 1D-myo-inositol 1,3,4,5-tetrakisphosphate  (c 13)
   Genes: ARG82 [YDR173C]

1766. r_0572
   ATP + H+ + 1D-myo-inositol 1,3,4,5-tetrakisphosphate -> myo-inositol 1,3,4,5,6-pentakisphosphate + ADP  (c 13)
   Genes: ARG82 [YDR173C]

1767. r_2845
   ATP + 1-phosphatidyl-1D-myo-inositol (1-16:1, 2-16:1) -> H+ + ADP + 1-phosphatidyl-1D-myo-inositol 4-phosphate (1-16:1, 2-16:1)  (c 13)
   Genes: PIK1 [YNL267W]

1768. r_2861
   ATP + 1-phosphatidyl-1D-myo-inositol 4-phosphate (1-16:1, 2-16:1) -> H+ + ADP + 1-phosphatidyl-1D-myo-inositol 4,5-bisphosphate (1-16:1, 2-16:1)  (c 13)
   Genes: MSS4 [YDR208W]

1769. r_3091
   H2O + 1-phosphatidyl-1D-myo-inositol 4,5-bisphosphate (1-16:1, 2-16:1) -> H+ + 1D-myo-inositol 1,4,5-trisphosphate + diglyceride (1-16:1, 2-16:1)  (c 13)
   Genes: PLC1 [YPL268W]

1770. r_2846
   ATP + 1-phosphatidyl-1D-myo-inositol (1-18:0, 2-16:1) -> H+ + ADP + 1-phosphatidyl-1D-myo-inositol 4-phosphate (1-18:0, 2-16:1)  (c 13)
   Genes: PIK1 [YNL267W]

1771. r_2862
   ATP + 1-phosphatidyl-1D-myo-inositol 4-phosphate (1-18:0, 2-16:1) -> H+ + ADP + 1-phosphatidyl-1D-myo-inositol 4,5-bisphosphate (1-18:0, 2-16:1)  (c 13)
   Genes: MSS4 [YDR208W]

1772. r_3092
   H2O + 1-phosphatidyl-1D-myo-inositol 4,5-bisphosphate (1-18:0, 2-16:1) -> H+ + 1D-myo-inositol 1,4,5-trisphosphate + diglyceride (1-18:0, 2-16:1)  (c 13)
   Genes: PLC1 [YPL268W]

1773. r_2847
   ATP + 1-phosphatidyl-1D-myo-inositol (1-18:1, 2-16:1) -> H+ + ADP + 1-phosphatidyl-1D-myo-inositol 4-phosphate (1-18:1, 2-16:1)  (c 13)
   Genes: PIK1 [YNL267W]

1774. r_2863
   ATP + 1-phosphatidyl-1D-myo-inositol 4-phosphate (1-18:1, 2-16:1) -> H+ + ADP + 1-phosphatidyl-1D-myo-inositol 4,5-bisphosphate (1-18:1, 2-16:1)  (c 13)
   Genes: MSS4 [YDR208W]

1775. r_3093
   H2O + 1-phosphatidyl-1D-myo-inositol 4,5-bisphosphate (1-18:1, 2-16:1) -> H+ + 1D-myo-inositol 1,4,5-trisphosphate + diglyceride (1-18:1, 2-16:1)  (c 13)
   Genes: PLC1 [YPL268W]

1776. r_2848
   ATP + 1-phosphatidyl-1D-myo-inositol (1-16:0, 2-18:1) -> H+ + ADP + 1-phosphatidyl-1D-myo-inositol 4-phosphate (1-16:0, 2-18:1)  (c 13)
   Genes: PIK1 [YNL267W]

1777. r_2864
   ATP + 1-phosphatidyl-1D-myo-inositol 4-phosphate (1-16:0, 2-18:1) -> H+ + ADP + 1-phosphatidyl-1D-myo-inositol 4,5-bisphosphate (1-16:0, 2-18:1)  (c 13)
   Genes: MSS4 [YDR208W]

1778. r_3094
   H2O + 1-phosphatidyl-1D-myo-inositol 4,5-bisphosphate (1-16:0, 2-18:1) -> H+ + 1D-myo-inositol 1,4,5-trisphosphate + diglyceride (1-16:0, 2-18:1)  (c 13)
   Genes: PLC1 [YPL268W]

1779. r_2849
   ATP + 1-phosphatidyl-1D-myo-inositol (1-16:1, 2-18:1) -> H+ + ADP + 1-phosphatidyl-1D-myo-inositol 4-phosphate (1-16:1, 2-18:1)  (c 13)
   Genes: PIK1 [YNL267W]

1780. r_2865
   ATP + 1-phosphatidyl-1D-myo-inositol 4-phosphate (1-16:1, 2-18:1) -> H+ + ADP + 1-phosphatidyl-1D-myo-inositol 4,5-bisphosphate (1-16:1, 2-18:1)  (c 13)
   Genes: MSS4 [YDR208W]

1781. r_3095
   H2O + 1-phosphatidyl-1D-myo-inositol 4,5-bisphosphate (1-16:1, 2-18:1) -> H+ + 1D-myo-inositol 1,4,5-trisphosphate + diglyceride (1-16:1, 2-18:1)  (c 13)
   Genes: PLC1 [YPL268W]

1782. r_2850
   ATP + 1-phosphatidyl-1D-myo-inositol (1-18:0, 2-18:1) -> H+ + ADP + 1-phosphatidyl-1D-myo-inositol 4-phosphate (1-18:0, 2-18:1)  (c 13)
   Genes: PIK1 [YNL267W]

1783. r_2866
   ATP + 1-phosphatidyl-1D-myo-inositol 4-phosphate (1-18:0, 2-18:1) -> H+ + ADP + 1-phosphatidyl-1D-myo-inositol 4,5-bisphosphate (1-18:0, 2-18:1)  (c 13)
   Genes: MSS4 [YDR208W]

1784. r_3096
   H2O + 1-phosphatidyl-1D-myo-inositol 4,5-bisphosphate (1-18:0, 2-18:1) -> H+ + 1D-myo-inositol 1,4,5-trisphosphate + diglyceride (1-18:0, 2-18:1)  (c 13)
   Genes: PLC1 [YPL268W]

1785. r_2851
   ATP + 1-phosphatidyl-1D-myo-inositol (1-18:1, 2-18:1) -> H+ + ADP + 1-phosphatidyl-1D-myo-inositol 4-phosphate (1-18:1, 2-18:1)  (c 13)
   Genes: PIK1 [YNL267W]

1786. r_2867
   ATP + 1-phosphatidyl-1D-myo-inositol 4-phosphate (1-18:1, 2-18:1) -> H+ + ADP + 1-phosphatidyl-1D-myo-inositol 4,5-bisphosphate (1-18:1, 2-18:1)  (c 13)
   Genes: MSS4 [YDR208W]

1787. r_3097
   H2O + 1-phosphatidyl-1D-myo-inositol 4,5-bisphosphate (1-18:1, 2-18:1) -> H+ + 1D-myo-inositol 1,4,5-trisphosphate + diglyceride (1-18:1, 2-18:1)  (c 13)
   Genes: PLC1 [YPL268W]

1788. r_2852
   1-phosphatidyl-1D-myo-inositol (1-16:0, 2-16:1) + ATP -> H+ + ADP + 1-phosphatidyl-1D-myo-inositol 3-phosphate (1-16:0, 2-16:1)  (c 16)
   Genes: VPS34 [YLR240W] and VPS15 [YBR097W]

1789. r_2876
   ATP + 1-phosphatidyl-1D-myo-inositol 3-phosphate (1-16:0, 2-16:1) -> H+ + ADP + 1-phosphatidyl-1D-myo-inositol 3,5-bisphosphate (1-16:0, 2-16:1)  (c 16)
   Genes: FAB1 [YFR019W]

1790. r_3216
   H2O + 1-phosphatidyl-1D-myo-inositol 3,5-bisphosphate (1-16:0, 2-16:1) -> phosphate + 1-phosphatidyl-1D-myo-inositol 3-phosphate (1-16:0, 2-16:1)  (c 16)
   Genes: FIG4 [YNL325C] and VAC14 [YLR386W]

1791. r_2853
   ATP + 1-phosphatidyl-1D-myo-inositol (1-16:1, 2-16:1) -> H+ + ADP + 1-phosphatidyl-1D-myo-inositol 3-phosphate (1-16:1, 2-16:1)  (c 16)
   Genes: VPS34 [YLR240W] and VPS15 [YBR097W]

1792. r_2877
   ATP + 1-phosphatidyl-1D-myo-inositol 3-phosphate (1-16:1, 2-16:1) -> H+ + ADP + 1-phosphatidyl-1D-myo-inositol 3,5-bisphosphate (1-16:1, 2-16:1)  (c 16)
   Genes: FAB1 [YFR019W]

1793. r_3217
   H2O + 1-phosphatidyl-1D-myo-inositol 3,5-bisphosphate (1-16:1, 2-16:1) -> phosphate + 1-phosphatidyl-1D-myo-inositol 3-phosphate (1-16:1, 2-16:1)  (c 16)
   Genes: FIG4 [YNL325C] and VAC14 [YLR386W]

1794. r_2854
   ATP + 1-phosphatidyl-1D-myo-inositol (1-18:0, 2-16:1) -> H+ + ADP + 1-phosphatidyl-1D-myo-inositol 3-phosphate (1-18:0, 2-16:1)  (c 16)
   Genes: VPS34 [YLR240W] and VPS15 [YBR097W]

1795. r_2878
   ATP + 1-phosphatidyl-1D-myo-inositol 3-phosphate (1-18:0, 2-16:1) -> H+ + ADP + 1-phosphatidyl-1D-myo-inositol 3,5-bisphosphate (1-18:0, 2-16:1)  (c 16)
   Genes: FAB1 [YFR019W]

1796. r_3218
   H2O + 1-phosphatidyl-1D-myo-inositol 3,5-bisphosphate (1-18:0, 2-16:1) -> phosphate + 1-phosphatidyl-1D-myo-inositol 3-phosphate (1-18:0, 2-16:1)  (c 16)
   Genes: FIG4 [YNL325C] and VAC14 [YLR386W]

1797. r_2855
   ATP + 1-phosphatidyl-1D-myo-inositol (1-18:1, 2-16:1) -> H+ + ADP + 1-phosphatidyl-1D-myo-inositol 3-phosphate (1-18:1, 2-16:1)  (c 16)
   Genes: VPS34 [YLR240W] and VPS15 [YBR097W]

1798. r_2879
   ATP + 1-phosphatidyl-1D-myo-inositol 3-phosphate (1-18:1, 2-16:1) -> H+ + ADP + 1-phosphatidyl-1D-myo-inositol 3,5-bisphosphate (1-18:1, 2-16:1)  (c 16)
   Genes: FAB1 [YFR019W]

1799. r_3219
   H2O + 1-phosphatidyl-1D-myo-inositol 3,5-bisphosphate (1-18:1, 2-16:1) -> phosphate + 1-phosphatidyl-1D-myo-inositol 3-phosphate (1-18:1, 2-16:1)  (c 16)
   Genes: FIG4 [YNL325C] and VAC14 [YLR386W]

1800. r_2856
   ATP + 1-phosphatidyl-1D-myo-inositol (1-16:0, 2-18:1) -> H+ + ADP + 1-phosphatidyl-1D-myo-inositol 3-phosphate (1-16:0, 2-18:1)  (c 16)
   Genes: VPS34 [YLR240W] and VPS15 [YBR097W]

1801. r_2880
   ATP + 1-phosphatidyl-1D-myo-inositol 3-phosphate (1-16:0, 2-18:1) -> H+ + ADP + 1-phosphatidyl-1D-myo-inositol 3,5-bisphosphate (1-16:0, 2-18:1)  (c 16)
   Genes: FAB1 [YFR019W]

1802. r_3220
   H2O + 1-phosphatidyl-1D-myo-inositol 3,5-bisphosphate (1-16:0, 2-18:1) -> phosphate + 1-phosphatidyl-1D-myo-inositol 3-phosphate (1-16:0, 2-18:1)  (c 16)
   Genes: FIG4 [YNL325C] and VAC14 [YLR386W]

1803. r_2857
   ATP + 1-phosphatidyl-1D-myo-inositol (1-16:1, 2-18:1) -> H+ + ADP + 1-phosphatidyl-1D-myo-inositol 3-phosphate (1-16:1, 2-18:1)  (c 16)
   Genes: VPS34 [YLR240W] and VPS15 [YBR097W]

1804. r_2881
   ATP + 1-phosphatidyl-1D-myo-inositol 3-phosphate (1-16:1, 2-18:1) -> H+ + ADP + 1-phosphatidyl-1D-myo-inositol 3,5-bisphosphate (1-16:1, 2-18:1)  (c 16)
   Genes: FAB1 [YFR019W]

1805. r_3221
   H2O + 1-phosphatidyl-1D-myo-inositol 3,5-bisphosphate (1-16:1, 2-18:1) -> phosphate + 1-phosphatidyl-1D-myo-inositol 3-phosphate (1-16:1, 2-18:1)  (c 16)
   Genes: FIG4 [YNL325C] and VAC14 [YLR386W]

1806. r_2858
   ATP + 1-phosphatidyl-1D-myo-inositol (1-18:0, 2-18:1) -> H+ + ADP + 1-phosphatidyl-1D-myo-inositol 3-phosphate (1-18:0, 2-18:1)  (c 16)
   Genes: VPS34 [YLR240W] and VPS15 [YBR097W]

1807. r_2882
   ATP + 1-phosphatidyl-1D-myo-inositol 3-phosphate (1-18:0, 2-18:1) -> H+ + ADP + 1-phosphatidyl-1D-myo-inositol 3,5-bisphosphate (1-18:0, 2-18:1)  (c 16)
   Genes: FAB1 [YFR019W]

1808. r_3222
   H2O + 1-phosphatidyl-1D-myo-inositol 3,5-bisphosphate (1-18:0, 2-18:1) -> phosphate + 1-phosphatidyl-1D-myo-inositol 3-phosphate (1-18:0, 2-18:1)  (c 16)
   Genes: FIG4 [YNL325C] and VAC14 [YLR386W]

1809. r_2859
   ATP + 1-phosphatidyl-1D-myo-inositol (1-18:1, 2-18:1) -> H+ + ADP + 1-phosphatidyl-1D-myo-inositol 3-phosphate (1-18:1, 2-18:1)  (c 16)
   Genes: VPS34 [YLR240W] and VPS15 [YBR097W]

1810. r_2883
   ATP + 1-phosphatidyl-1D-myo-inositol 3-phosphate (1-18:1, 2-18:1) -> H+ + ADP + 1-phosphatidyl-1D-myo-inositol 3,5-bisphosphate (1-18:1, 2-18:1)  (c 16)
   Genes: FAB1 [YFR019W]